Sulfur metabolism in Escherichia coli p0305293 3
Subsystem of AGORA2 Escherichia coli p0305293 3, a genome-scale metabolic model of Escherichia coli p0305293 3, version 2.01. It holds 8 reactions and 10 genes.

1. Adenosine phosphosulfate reductase (Menaquinol) (APSRmq), EC 1.8.4.8
   Menaquinol 8 + Phosphoadenosine phosphosulfate => 2 proton + Menaquinone 8 + adenosine 3,5-bismonophosphate(4-) + Sulfite  (cytosol)
   Genes: 1116091.3.3322_12.peg

2. sulfite reductase (NADPH2) (SULRi), EC 1.8.1.2
   5 proton + 3 Nicotinamide adenine dinucleotide phosphate - reduced + Sulfite => 3 Water + Hydrogen sulfide + 3 Nicotinamide adenine dinucleotide phosphate  (cytosol)
   Genes: 1116091.3.3323_14.peg or 1116091.3.3324_15.peg

3. Thiosulfate Sulfurtransferase (THSFST), EC 2.8.1.1
   hydrogen cyanide + thiosulfate(2-) <=> proton + Sulfite + thiocyanate  (cytosol)
   Genes: ECP03052933_RS20595

4. Sulfate adenyltransferase (SADT2), EC 2.7.7.4
   ATP + GTP + Water + sulfate => 5-adenylyl sulfate(2-) + GDP + hydrogenphosphate + Diphosphate  (cytosol)
   Genes: ECP03052933_RS16815 and ECP03052933_RS16820

5. Taurine dioxygenase (TAUDO), EC 1.14.11.17
   2-Oxoglutarate + O2 + Taurine => Aminoacetaldehyde + Carbon dioxide + proton + Sulfite + Succinate  (cytosol)
   Genes: ECP03052933_RS03820

6. FMN-dependent monooxygenase taurine (TFMO2)
   Reduced FMN + O2 + Taurine => Aminoacetaldehyde + FMN + Water + proton + Sulfite  (cytosol)
   Genes: ECP03052933_RS07050

7. AMP,sulfite:thioredoxin-disulfide oxidoreductase(adenosine-5-phosphosulfate-forming) (PAAMOR), EC 1.8.4.10
   Water + Phosphoadenosine phosphosulfate + Reduced thioredoxin => AMP + 2 proton + hydrogenphosphate + Sulfite + Oxidized thioredoxin  (cytosol)
   Genes: ECP03052933_RS16875 and unknown gene

8. Thioredoxin reductase (EC 1.8.1.9) (TRDRr)
   proton + Nicotinamide adenine dinucleotide phosphate - reduced + Oxidized thioredoxin <=> Nicotinamide adenine dinucleotide phosphate + Reduced thioredoxin  (cytosol)
   Genes: ECP03052933_RS06810

Genes: 1116091.3.3322_12.peg, ECP03052933_RS16875, ECP03052933_RS16815, ECP03052933_RS16820, 1116091.3.3323_14.peg, 1116091.3.3324_15.peg, ECP03052933_RS03820, ECP03052933_RS07050, ECP03052933_RS20595, ECP03052933_RS06810